One subsystem of Mada106 (Talon-Jost/SynCom), a genome-scale metabolic model of an organism or community that the file does not name: 44 reactions and 6 genes.

- ATP + CoA + Succinate <-> Phosphate + ADP + Succinyl-CoA in the cytosol. Succinate:CoA ligase (ADP-forming) (EC 6.2.1.5), encoded by gnl_DSMZ_unitig_0_quiver_consensus_2429288_2428407 and gnl_DSMZ_unitig_0_quiver_consensus_2430488_2429346.
- CoA + 3-Oxoadipyl-CoA -> Acetyl-CoA + Succinyl-CoA in the cytosol. Succinyl-CoA:acetyl-CoA C-acyltransferase (EC 2.3.1.9, 2.3.1.16), encoded by gnl_DSMZ_unitig_0_quiver_consensus_1456255_1457514 or gnl_DSMZ_unitig_0_quiver_consensus_2229361_2230407.
- NAD + (S)-3-Hydroxybutyryl-CoA <-> H+ + NADH + Acetoacetyl-CoA in the cytosol. (S)-3-Hydroxybutanoyl-CoA:NAD+ oxidoreductase (EC 1.1.1.35), encoded by gnl_DSMZ_unitig_0_quiver_consensus_41105_43258.
- H+ + ATP + CoA + Itaconate <-> Phosphate + ADP + Itaconyl-CoA in the cytosol. Itaconate:CoA ligase (ADP-forming) (EC 6.2.1.5), encoded by gnl_DSMZ_unitig_0_quiver_consensus_2429288_2428407 and gnl_DSMZ_unitig_0_quiver_consensus_2430488_2429346.
- 3-Hydroxypropanoyl-CoA <-> H2O + Acrylyl-CoA in the cytosol. 3-Hydroxypropionyl-CoA hydro-lyase (EC 4.2.1.17), encoded by gnl_DSMZ_unitig_0_quiver_consensus_41105_43258 or gnl_DSMZ_unitig_0_quiver_consensus_695741_694884.
- 3-Hydroxyisovaleryl-CoA <-> H2O + H+ + Dimethylacryloyl-CoA in the cytosol. 3-Hydroxyisopentyl-CoA hydro-lyase (EC 4.2.1.17), encoded by gnl_DSMZ_unitig_0_quiver_consensus_41105_43258.
- (S)-3-Hydroxydodecanoyl-CoA <-> H2O + (2E)-Dodecenoyl-CoA in the cytosol. (S)-3-Hydroxydodecanoyl-CoA hydro-lyase (EC 4.2.1.17), encoded by gnl_DSMZ_unitig_0_quiver_consensus_41105_43258.
- 2-methyl-3-hydroxy-butyryl-CoA <-> H2O + Tiglyl-CoA in the cytosol. (2S,3S)-3-Hydroxy-2-methylbutanoyl-CoA hydro-liase (EC 4.2.1.17), encoded by gnl_DSMZ_unitig_0_quiver_consensus_41105_43258.
- H2O + H+ + Tiglyl-CoA <-> 3-Hydroxy-2-methyl-butyryl-CoA in the cytosol. Enoyl-CoA-hydratase-1 (EC 4.2.1.17), encoded by gnl_DSMZ_unitig_0_quiver_consensus_41105_43258.
- H2O + Methacrylyl-CoA <-> (S)-3-Hydroxyisobutyryl-CoA in the cytosol. (S)-3-Hydroxyisobutyryl-CoA hydro-lyase (EC 4.2.1.17), encoded by gnl_DSMZ_unitig_0_quiver_consensus_41105_43258.
- NAD + (S)-3-Hydroxyhexadecanoyl-CoA <-> H+ + NADH + 3-Oxopalmitoyl-CoA in the cytosol. (S)-3-Hydroxyhexadecanoyl-CoA:NAD+ oxidoreductase (EC 1.1.1.35), encoded by gnl_DSMZ_unitig_0_quiver_consensus_41105_43258.
- (S)-3-Hydroxyhexadecanoyl-CoA <-> H2O + (2E)-Hexadecenoyl-CoA in the cytosol. (S)-3-Hydroxyhexadecanoyl-CoA hydro-lyase (EC 4.2.1.17), encoded by gnl_DSMZ_unitig_0_quiver_consensus_41105_43258.
- NAD + (S)-3-Hydroxydodecanoyl-CoA <-> H+ + NADH + 3-Oxododecanoyl-CoA in the cytosol. (S)-3-Hydroxydodecanoyl-CoA:NAD+ oxidoreductase (EC 1.1.1.35), encoded by gnl_DSMZ_unitig_0_quiver_consensus_41105_43258.
- NAD + (S)-Hydroxydecanoyl-CoA <-> H+ + NADH + 3-Oxodecanoyl-CoA in the cytosol. (S)-Hydroxydecanoyl-CoA:NAD+ oxidoreductase (EC 1.1.1.35), encoded by gnl_DSMZ_unitig_0_quiver_consensus_41105_43258.
- (S)-Hydroxydecanoyl-CoA <-> H2O + (2E)-Decenoyl-CoA in the cytosol. (S)-Hydroxydecanoyl-CoA hydro-lyase (EC 4.2.1.17), encoded by gnl_DSMZ_unitig_0_quiver_consensus_41105_43258.
- NAD + (S)-Hydroxyoctanoyl-CoA <-> H+ + NADH + 3-Oxooctanoyl-CoA in the cytosol. (S)-Hydroxyoctanoyl-CoA:NAD+ oxidoreductase (EC 1.1.1.35), encoded by gnl_DSMZ_unitig_0_quiver_consensus_41105_43258.
- (S)-Hydroxyoctanoyl-CoA <-> H2O + (2E)-Octenoyl-CoA in the cytosol. (S)-Hydroxyoctanoyl-CoA hydro-lyase (EC 4.2.1.17), encoded by gnl_DSMZ_unitig_0_quiver_consensus_41105_43258.
- NAD + (S)-Hydroxyhexanoyl-CoA <-> H+ + NADH + 3-Oxohexanoyl-CoA in the cytosol. (S)-Hydroxyhexanoyl-CoA:NAD+ oxidoreductase (EC 1.1.1.35), encoded by gnl_DSMZ_unitig_0_quiver_consensus_41105_43258.
- (S)-Hydroxyhexanoyl-CoA <-> H2O + (2E)-Hexenoyl-CoA in the cytosol. (S)-Hydroxyhexanoyl-CoA hydro-lyase (EC 4.2.1.17), encoded by gnl_DSMZ_unitig_0_quiver_consensus_41105_43258.
- NAD + 3alpha,7alpha,24-Trihydroxy-5beta-cholestanoyl-CoA <-> H+ + NADH + 3alpha,7alpha-Dihydroxy-5beta-24-oxocholestanoyl-CoA in the cytosol. 3alpha,7alpha,24-trihydroxy-5beta-cholestanoyl-CoA:NAD+ oxidoreductase (EC 1.1.1.35), encoded by gnl_DSMZ_unitig_0_quiver_consensus_41105_43258.
- NAD + 3alpha,7alpha,12alpha,24-Tetrahydroxy-5beta-cholestanoyl-CoA <-> H+ + NADH + 3alpha,7alpha,12alpha-Trihydroxy-5beta-24-oxocholestanoyl-CoA in the cytosol. 3alpha,7alpha,12alpha,24-tetrahydroxy-5beta-cholestanoyl-CoA:NAD+ oxidoreductase (EC 1.1.1.35), encoded by gnl_DSMZ_unitig_0_quiver_consensus_41105_43258.
- NAD + (24R,25R)-3alpha,7alpha,12alpha,24-Tetrahydroxy-5beta-cholestan-26- oyl-CoA <-> H+ + NADH + 3alpha,7alpha,12alpha-Trihydroxy-5beta-24-oxocholestanoyl-CoA in the cytosol. 3alpha,7alpha,12alpha,24-tetrahydroxy-5beta-cholestanoyl-CoA:NAD+ oxidoreductase (EC 1.1.1.35), encoded by gnl_DSMZ_unitig_0_quiver_consensus_41105_43258.
- NAD + (Hydroxymethylphenyl)succinyl-CoA <-> H+ + NADH + Benzoylsuccinyl-CoA in the cytosol. (3S)-3-Hydroxyacyl-CoA:NAD+ oxidoreductase (EC 1.1.1.35), encoded by gnl_DSMZ_unitig_0_quiver_consensus_41105_43258.
- H2O + cis-2-Methyl-5-isopropylhexa-2,5-dienoyl-CoA <-> 3-Hydroxy-2,6-dimethyl-5-methylene-heptanoyl-CoA in the cytosol. cis-2-Methyl-5-isopropylhexa-2,5-dienoyl-CoA hydro-lyase (EC 4.2.1.17), encoded by gnl_DSMZ_unitig_0_quiver_consensus_41105_43258.
- H2O + trans-2-Methyl-5-isopropylhexa-2,5-dienoyl-CoA <-> 3-Hydroxy-2,6-dimethyl-5-methylene-heptanoyl-CoA in the cytosol. trans-2-Methyl-5-isopropylhexa-2,5-dienoyl-CoA hydro-lyase (EC 4.2.1.17), encoded by gnl_DSMZ_unitig_0_quiver_consensus_41105_43258.
- H+ + NADH + 3-Oxoadipyl-CoA -> NAD + (3S)-3-Hydroxyadipyl-CoA in the cytosol. (S)-3-hydroxyacyl-CoA:NAD+ oxidoreductase (EC 1.1.1.35), encoded by gnl_DSMZ_unitig_0_quiver_consensus_41105_43258.
- H2O + 5-Carboxy-2-pentenoyl-CoA <-> H+ + (3S)-3-Hydroxyadipyl-CoA in the cytosol. (3S)-3-hydroxyacyl-CoA hydro-lyase (EC 4.2.1.17), encoded by gnl_DSMZ_unitig_0_quiver_consensus_41105_43258.
- NAD + (S)-3-Hydroxyacyl-CoA <-> H+ + NADH + 3-Oxoacyl-CoA in the cytosol. (3S)-3-Hydroxyacyl-CoA:NAD+ oxidoreductase (EC 1.1.1.35), encoded by gnl_DSMZ_unitig_0_quiver_consensus_41105_43258.
- (S)-3-Hydroxyacyl-CoA <-> H2O + trans-2-Enoyl-CoA in the cytosol. (3S)-3-Hydroxyacyl-CoA hydro-lyase (EC 4.2.1.17), encoded by gnl_DSMZ_unitig_0_quiver_consensus_41105_43258.
- (R)-3-Hydroxyacyl-CoA <-> H2O + cis-2,3-Dehydroacyl-CoA in the cytosol. (3R)-3-Hydroxyacyl-CoA hydro-lyase (EC 4.2.1.17), encoded by gnl_DSMZ_unitig_0_quiver_consensus_41105_43258.
- H+ + NADH + 3-Oxotetradecanoyl-CoA -> NAD + (S)-3-Hydroxytetradecanoyl-CoA in the cytosol. (S)-3-Hydroxytetradecanoyl-CoA:NAD+ oxidoreductase (EC 1.1.1.35), encoded by gnl_DSMZ_unitig_0_quiver_consensus_41105_43258.
- (S)-3-Hydroxytetradecanoyl-CoA <-> H2O + (2E)-Tetradecenoyl-CoA in the cytosol. (S)-3-Hydroxytetradecanoyl-CoA hydro-lyase (EC 4.2.1.17), encoded by gnl_DSMZ_unitig_0_quiver_consensus_41105_43258.
- 3-Hydroxy-OPC8-CoA <-> H2O + trans-2-Enoyl-OPC8-CoA in the cytosol. rxn07679 (EC 4.2.1.17), encoded by gnl_DSMZ_unitig_0_quiver_consensus_41105_43258.
- NAD + 3-Hydroxy-OPC8-CoA <-> H+ + NADH + 3-Oxo-OPC8-CoA in the cytosol. rxn07680 (EC 1.1.1.35), encoded by gnl_DSMZ_unitig_0_quiver_consensus_41105_43258.
- 3-Hydroxy-OPC6-CoA <-> H2O + trans-2-Enoyl-OPC6-CoA in the cytosol. rxn07683 (EC 4.2.1.17), encoded by gnl_DSMZ_unitig_0_quiver_consensus_41105_43258.
- NAD + 3-Hydroxy-OPC6-CoA <-> H+ + NADH + 3-Oxo-OPC6-CoA in the cytosol. rxn07684 (EC 1.1.1.35), encoded by gnl_DSMZ_unitig_0_quiver_consensus_41105_43258.
- 3-Hydroxy-OPC4-CoA <-> H2O + trans-2-Enoyl-OPC4-CoA in the cytosol. rxn07687 (EC 4.2.1.17), encoded by gnl_DSMZ_unitig_0_quiver_consensus_41105_43258.
- NAD + 3-Hydroxy-OPC4-CoA <-> H+ + NADH + 3-Oxo-OPC4-CoA in the cytosol. rxn07688 (EC 1.1.1.35), encoded by gnl_DSMZ_unitig_0_quiver_consensus_41105_43258.
- H2O + (2E)-5-Methylhexa-2,4-dienoyl-CoA <-> 3-Hydroxy-5-methylhex-4-enoyl-CoA in the cytosol. 3-hydroxy-5-methylhex-4-enoyl-CoA hydro-lyase (EC 4.2.1.17), encoded by gnl_DSMZ_unitig_0_quiver_consensus_41105_43258.
- NAD + 3-Hydroxy-5-methylhex-4-enoyl-CoA <-> H+ + NADH + 5-Methyl-3-oxo-4-hexenoyl-CoA in the cytosol. 3-hydroxy-5-methylhex-4-enoyl-CoA:NAD+ oxidoreductase (EC 1.1.1.35), encoded by gnl_DSMZ_unitig_0_quiver_consensus_41105_43258.
- (S)-3-Hydroxyoctadecanoyl-CoA <-> H2O + (2E)-Octadecenoyl-CoA in the cytosol. 3-hydroxyacyl-CoA dehydratase (3-hydroxyoctadecanoyl-CoA) (EC 4.2.1.17), encoded by gnl_DSMZ_unitig_0_quiver_consensus_41105_43258.
- NAD + (S)-3-Hydroxyoctadecanoyl-CoA -> H+ + NADH + 3-Oxostearoyl-CoA in the cytosol. 3-hydroxyacyl-CoA dehydrogenase (3-oxooctadecanoyl-CoA) (EC 1.1.1.35), encoded by gnl_DSMZ_unitig_0_quiver_consensus_41105_43258.
- H2O + H+ + Methacrylyl-CoA <-> 3-Hydroxyisobutyryl-CoA in the cytosol. Enoyl-CoA hydratase (EC 4.2.1.17), encoded by gnl_DSMZ_unitig_0_quiver_consensus_41105_43258.
- NAD + (2R)-3-hydroxy-2-methylpropanoate <-> H+ + NADH + (2S)-2-methyl-3-oxopropanoate in the cytosol. 3-Hydroxy-2-methylpropanoate:NAD+ oxidoreductase (EC 1.1.1.35), encoded by gnl_DSMZ_unitig_0_quiver_consensus_41105_43258.

Genes: gnl_DSMZ_unitig_0_quiver_consensus_2429288_2428407, gnl_DSMZ_unitig_0_quiver_consensus_2430488_2429346, gnl_DSMZ_unitig_0_quiver_consensus_1456255_1457514, gnl_DSMZ_unitig_0_quiver_consensus_2229361_2230407, gnl_DSMZ_unitig_0_quiver_consensus_41105_43258, gnl_DSMZ_unitig_0_quiver_consensus_695741_694884

Subsystem: adipate degradation